A KEGG organism pathway
Organism: Pseudomonas alvandae B21-020 (Prokaryotes > Bacteria > other Gammaproteobacteria > Pseudomonas)
The steps and any description are KEGG's general ones. This genome's genes are matched to them by orthology.

[Reactions]
* 2,3-Dihydroxybenzoate => Enterochelin. 6 ATP + 3 2,3-Dihydroxybenzoate + 3 L-Serine <=> Enterochelin + 6 AMP + 6 Diphosphate (R07644, EC 6.3.2.14). Catalysed by enterobactin synthetase component D / holo-[acyl-carrier protein] synthase: LOY40_06840.
* Isochorismate => Salicylate. Isochorismate <=> Salicylate + Pyruvate (R06602, EC 4.2.99.21). Catalysed by isochorismate pyruvate lyase: LOY40_13550, LOY40_13560.

The pathway described above: Biosynthesis of siderophore group nonribosomal peptides - Pseudomonas alvandae B21-020
KEGG pathway pcas01053
Class: Metabolism > Metabolism of terpenoids and polyketides
